De Novo Triacylglycerol Biosynthesis TG(19:0/22:0/i-12:0) (SMP0033435, PW034337)

Organism: Homo sapiens
Category: Metabolic

Description
A triglyceride (TG, triacylglycerol, TAG, or triacylglyceride) is an ester derived from glycerol and three fatty acids. Triglycerides are the main constituents of body fat in humans and other animals, as well as vegetable fat. They are also present in the blood to enable the bidirectional transference of adipose fat and blood glucose from the liver, and are a major component of human skin oils. (Wikipedia) De novo biosynthesis of triglycerides is also known as the phosphatidic acid pathway, and it is mainly associated with the liver and adipose tissue. All membrane-localized enzymes are coloured dark green in the image. First, dihydroxyacetone phosphate (or glycerone phosphate) from glycolysis is used by the cytosolic enzyme glycerol-3-phosphate dehydrogenase [NAD(+)] to synthesize sn-glycerol 3-phosphate. Second, the mitochondrial outer membrane enzyme glycerol-3-phosphate acyltransferase esterifies an acyl-group to the sn-1 position of sn-glycerol 3-phosphate to form 1-acyl-sn-glycerol 3-phosphate (lysophosphatidic acid or LPA). The next three steps are localized to the endoplasmic reticulum membrane. The enzyme 1-acyl-sn-glycerol-3-phosphate acyltransferase converts LPA into phosphatidic acid (1,2-diacyl-sn-glycerol 3-phosphate) by esterifying an acyl-group to the sn-2 position of the glycerol backbone. Next, magnesium-dependent phosphatidate phosphatase catalyzes the conversion of phosphatidic acid into diacylglycerol. Last, the enzyme diacylglycerol O-acyltransferase synthesizes triacylglycerol from diacylglycerol and a fatty acyl-CoA.

Proteins
Glycerol-3-phosphate acyltransferase 1, mitochondrial (GPAM, Q9HCL2); Glycerol-3-phosphate dehydrogenase [NAD(+)], cytoplasmic (GPD1, P21695); 1-acyl-sn-glycerol-3-phosphate acyltransferase alpha (AGPAT1, Q99943); Diacylglycerol O-acyltransferase 1 (DGAT1, O75907); Phosphatidate phosphatase LPIN1 (LPIN1, Q14693)

Metabolites
Coenzyme A; DG(19:0/22:0/0:0); Dihydroxyacetone phosphate; Docosanoyl-CoA; Glycerol 3-phosphate; Hydrogen Ion; Isododecanoyl-CoA; LPA(19:0/0:0); NAD; NADH; Nonadecanoyl-CoA; PA(19:0/22:0); Phosphate; TG(19:0/22:0/i-12:0); Water

Reactions
1. NADH + Dihydroxyacetone phosphate + Hydrogen Ion => NAD + Glycerol 3-phosphate; catalyst: Glycerol-3-phosphate dehydrogenase [NAD(+)], cytoplasmic (GPD1)
2. Nonadecanoyl-CoA + Glycerol 3-phosphate => Coenzyme A + LPA(19:0/0:0); catalyst: Glycerol-3-phosphate acyltransferase 1, mitochondrial (GPAM)
3. Docosanoyl-CoA + LPA(19:0/0:0) => Coenzyme A + PA(19:0/22:0); catalyst: 1-acyl-sn-glycerol-3-phosphate acyltransferase alpha (AGPAT1)
4. PA(19:0/22:0) + Water => Phosphate + DG(19:0/22:0/0:0); catalyst: Phosphatidate phosphatase LPIN1 (LPIN1)
5. Isododecanoyl-CoA + DG(19:0/22:0/0:0) => Coenzyme A + TG(19:0/22:0/i-12:0); catalyst: Diacylglycerol O-acyltransferase 1 (DGAT1)

Linked pathways
Glycolysis via Dihydroxyacetone phosphate

References
PMID 18238778, PMID 21873652, PMID 16214399, PMID 8944226, PMID 24549054, PMID 7772607, PMID 14702039, PMID 17974005